One subsystem of L_lactis_310 (DriesClose/Validation-PaRMMoSaHN), a genome-scale metabolic model of an organism or community that the file does not name: 57 reactions and 2 genes.

- H2O + NADP + 2,5-Dioxopentanoate <-> 2 H+ + 2-Oxoglutarate + NADPH in the cytosol. 2,5-dioxopentanoate:NADP+ 5-oxidoreductase (EC 1.2.1.3, 1.1.1.70), encoded by MAHDIM_12250.
- H2O + NAD + Acetaldehyde -> 2 H+ + NADH + Acetate in the cytosol. Acetaldehyde:NAD+ oxidoreductase (EC 1.2.1.3, 1.1.1.70), encoded by MAHDIM_12250.
- 2 H+ + NADH + beta-Alanine <-> H2O + NAD + 3-Aminopropanal in the cytosol. 3-aminopropanal:NAD+ oxidoreductase (EC 1.2.1.3, 1.1.1.70), encoded by MAHDIM_12250.
- ATP + CoA + Butyrate -> PPi + H+ + AMP + Butyryl-CoA in the cytosol. Butanoate:CoA ligase (AMP-forming) (EC 6.2.1.2, 6.2.1.3), encoded by MAHDIM_04390.
- ATP + CoA + Palmitate -> PPi + H+ + AMP + Palmitoyl-CoA in the cytosol. Palmitate:CoA ligase (AMP-forming) (EC 6.2.1.2, 6.2.1.3), encoded by MAHDIM_04390.
- H2O + NAD + D-Glyceraldehyde -> 2 H+ + NADH + Glycerate in the cytosol. D-Glyceraldehyde:NAD+ oxidoreductase (EC 1.2.1.3, 1.1.1.70), encoded by MAHDIM_12250.
- H2O + NADP + 4-Aminobutanal -> 2 H+ + NADPH + GABA in the cytosol. 4-Aminobutyraldehyde:NAD+ oxidoreductase (EC 1.2.1.3, 1.1.1.70), encoded by MAHDIM_12250.
- H2O + NAD + 4-Aminobutanal -> 2 H+ + NADH + GABA in the cytosol. 4-aminobutanal:NAD+ 1-oxidoreductase (EC 1.2.1.3, 1.1.1.70), encoded by MAHDIM_12250.
- H2O + NAD + Indoleacetaldehyde <-> 2 H+ + NADH + Indoleacetate in the cytosol. Indole-3-acetaldehyde:NAD+ oxidoreductase (EC 1.2.1.3, 1.1.1.70), encoded by MAHDIM_12250.
- H2O + NAD + 2-Propyn-1-al <-> 2 H+ + NADH + Propynoate in the cytosol. 2-Propyn-1-al:NAD+ oxidoreductase (EC 1.2.1.3, 1.1.1.70), encoded by MAHDIM_12250.
- 2 H2O + NAD + Glucurone -> 3 H+ + NADH + D-Glucarate in the cytosol. D-Glucuronolactone:NAD+ oxidoreductase (EC 1.2.1.3, 1.1.1.70), encoded by MAHDIM_12250.
- H2O + NAD + 4-Trimethylammoniobutanal <-> 2 H+ + NADH + gamma-butyrobetaine in the cytosol. 4-Trimethylammoniobutanal:NAD+ 1-oxidoreductase (EC 1.2.1.3, 1.1.1.70), encoded by MAHDIM_12250.
- H2O + NAD + Protocatechuatealdehyde <-> 2 H+ + NADH + Homoprotocatechuate in the cytosol. 3,4-Dihydroxyphenylacetaldehyde:NAD+ oxidoreductase (EC 1.2.1.3, 1.1.1.70), encoded by MAHDIM_12250.
- H2O + NAD + 3-Oxo-2-methylpropanoate <-> 2 H+ + NADH + Methylmalonate in the cytosol. (S)-Methylmalonate semialdehyde:NAD+ oxidoreductase (EC 1.2.1.3, 1.1.1.70), encoded by MAHDIM_12250.
- H2O + NAD + Imidazole acetaldehyde <-> 2 H+ + NADH + 4-Imidazoleacetate in the cytosol. Imidazole acetaldehyde:NAD+ oxidoreductase (EC 1.2.1.3, 1.1.1.70), encoded by MAHDIM_12250.
- H2O + NAD + 3alpha,7alpha-Dihydroxy-5beta-cholestan-26-al <-> 2 H+ + NADH + 3alpha,7alpha-Dihydroxy-5beta-cholestanate in the cytosol. 3alpha,7alpha-Dihydroxy-5beta-cholestan-26-al:NAD+ oxidoreductase (EC 1.2.1.3, 1.1.1.70), encoded by MAHDIM_12250.
- H2O + NAD + 3,4-Dihydroxymandelaldehyde <-> 2 H+ + NADH + Dihydroxymandelic acid in the cytosol. 3,4-Dihydroxymandelaldehyde:NAD+ oxidoreductase (EC 1.2.1.3, 1.1.1.70), encoded by MAHDIM_12250.
- H2O + NAD + 3-Methoxy-4-hydroxyphenylglycolaldehyde <-> 2 H+ + NADH + Vanillylmandelic acid in the cytosol. 3-Methoxy-4-hydroxyphenylglycolaldehyde:NAD+ oxidoreductase (EC 1.2.1.3, 1.1.1.70), encoded by MAHDIM_12250.
- H2O + NAD + 5-Hydroxyindoleacetaldehyde <-> 2 H+ + NADH + 5-Hydroxyindoleacetate in the cytosol. 5-Hydroxyindoleacetaldehyde:NAD+ oxidoreductase (EC 1.2.1.3, 1.1.1.70), encoded by MAHDIM_12250.
- H2O + NAD + N4-Acetylaminobutanal <-> 2 H+ + NADH + 4-Acetamidobutanoate in the cytosol. N4-Acetylaminobutanal:NAD+ oxidoreductase (EC 1.2.1.3, 1.1.1.70), encoded by MAHDIM_12250.
- H2O + NAD + 2-Chloroethanal <-> 2 H+ + NADH + Chloroacetic acid in the cytosol. Chloroacetaldehyde:NAD+ oxidoreductase (EC 1.2.1.3, 1.1.1.70), encoded by MAHDIM_12250.
- H2O + NAD + Perillaldehyde <-> 2 H+ + NADH + Perillic acid in the cytosol. Aldehyde:NAD+ oxidoreductase (EC 1.2.1.3, 1.1.1.70), encoded by MAHDIM_12250.
- ATP + CoA + fa1 -> PPi + AMP + fa1coa in the cytosol. FACOAL140(ISO) (EC 6.2.1.2, 6.2.1.3), encoded by MAHDIM_04390.
- ATP + CoA + fa4 -> PPi + AMP + fa4coa in the cytosol. FACOAL150(anteiso) (EC 6.2.1.2, 6.2.1.3), encoded by MAHDIM_04390.
- ATP + CoA + fa3 -> PPi + AMP + fa3coa in the cytosol. FACOAL150(ISO) (EC 6.2.1.2, 6.2.1.3), encoded by MAHDIM_04390.
- ATP + CoA + fa6 -> PPi + AMP + fa6coa in the cytosol. FACOAL160(ISO) (EC 6.2.1.2, 6.2.1.3), encoded by MAHDIM_04390.
- ATP + CoA + fa12 -> PPi + AMP + fa12coa in the cytosol. FACOAL170(anteiso) (EC 6.2.1.2, 6.2.1.3), encoded by MAHDIM_04390.
- ATP + CoA + fa11 -> PPi + AMP + fa11coa in the cytosol. FACOAL170(ISO) (EC 6.2.1.2, 6.2.1.3), encoded by MAHDIM_04390.
- ATP + CoA + Myristic acid -> PPi + H+ + AMP + Myristoyl-CoA in the cytosol. acyl-coenzyme A ligase (EC 6.2.1.2, 6.2.1.3), encoded by MAHDIM_04390.
- ATP [cytosol] + CoA [cytosol] + H+ [extracellular space] + Decanoate [extracellular space] -> PPi [cytosol] + 2 H+ [cytosol] + AMP [cytosol] + Decanoyl-CoA [cytosol]. fatty-acid-CoA ligase (decanoate transport via vectoral Co-A coupling) (EC 6.2.1.2, 6.2.1.3), encoded by MAHDIM_04390.
- ATP [cytosol] + CoA [cytosol] + H+ [extracellular space] + ddca [extracellular space] -> PPi [cytosol] + 2 H+ [cytosol] + AMP [cytosol] + Lauroyl-CoA [cytosol]. fatty-acid-CoA ligase (dodecanoate transport via vectoral Co-A coupling) (EC 6.2.1.2, 6.2.1.3), encoded by MAHDIM_04390.
- ATP [cytosol] + CoA [cytosol] + H+ [extracellular space] + Myristic acid [extracellular space] -> PPi [cytosol] + 2 H+ [cytosol] + AMP [cytosol] + Myristoyl-CoA [cytosol]. fatty-acid-CoA ligase (tetradecanoate transport via vectoral Co-A coupling) (EC 6.2.1.2, 6.2.1.3), encoded by MAHDIM_04390.
- ATP [cytosol] + CoA [cytosol] + H+ [extracellular space] + tetradecenoate [extracellular space] -> PPi [cytosol] + H+ [cytosol] + AMP [cytosol] + Tetradecenoyl-CoA [cytosol]. fatty-acid-CoA ligase (tetradecenoate transport via vectoral Co-A coupling) (EC 6.2.1.2, 6.2.1.3), encoded by MAHDIM_04390.
- ATP [cytosol] + CoA [cytosol] + H+ [extracellular space] + Palmitate [extracellular space] -> PPi [cytosol] + 2 H+ [cytosol] + AMP [cytosol] + Palmitoyl-CoA [cytosol]. fatty-acid-CoA ligase (hexadecanoate transport via vectoral Co-A coupling) (EC 6.2.1.2, 6.2.1.3), encoded by MAHDIM_04390.
- ATP [cytosol] + CoA [cytosol] + H+ [extracellular space] + hexadecenoate [extracellular space] -> PPi [cytosol] + H+ [cytosol] + AMP [cytosol] + Hexadecenoyl-CoA [cytosol]. fatty-acid-CoA ligase (hexadecenoate transport via vectoral Co-A coupling) (EC 6.2.1.2, 6.2.1.3), encoded by MAHDIM_04390.
- ATP [cytosol] + CoA [cytosol] + H+ [extracellular space] + ocdca [extracellular space] -> PPi [cytosol] + 2 H+ [cytosol] + AMP [cytosol] + strcoa [cytosol]. fatty-acid-CoA ligase (octadecanoate transport via vectoral Co-A coupling) (EC 6.2.1.2, 6.2.1.3), encoded by MAHDIM_04390.
- ATP [cytosol] + CoA [cytosol] + H+ [extracellular space] + octadecenoate [extracellular space] -> PPi [cytosol] + H+ [cytosol] + AMP [cytosol] + Octadecenoyl-CoA [cytosol]. fatty-acid-CoA ligase (octadecenoate transport via vectoral Co-A coupling) (EC 6.2.1.2, 6.2.1.3), encoded by MAHDIM_04390.
- ATP [cytosol] + CoA [cytosol] + H+ [extracellular space] + Hexanoate [extracellular space] -> PPi [cytosol] + 2 H+ [cytosol] + AMP [cytosol] + Hexanoyl-CoA [cytosol]. fatty-acid-CoA ligase (hexanoate transport via vectoral Co-A coupling) (EC 6.2.1.2, 6.2.1.3), encoded by MAHDIM_04390.
- ATP [cytosol] + CoA [cytosol] + H+ [extracellular space] + octanoate [extracellular space] -> PPi [cytosol] + 2 H+ [cytosol] + AMP [cytosol] + Octanoyl-CoA [cytosol]. fatty-acid-CoA ligase (octanoate transport via vectoral Co-A coupling) (EC 6.2.1.2, 6.2.1.3), encoded by MAHDIM_04390.
- ATP + CoA + octadecynoate -> PPi + AMP + Octadecynoyl-CoA in the cytosol. fatty-acid--CoA ligase (octadecynoate) (EC 6.2.1.2, 6.2.1.3), encoded by MAHDIM_04390.
- ATP + CoA + ocdca -> PPi + H+ + AMP + strcoa in the cytosol. acyl-coenzyme A ligase (EC 6.2.1.2, 6.2.1.3), encoded by MAHDIM_04390.
- ATP + CoA + ddca -> PPi + H+ + AMP + Lauroyl-CoA in the cytosol. acyl-coenzyme A ligase (EC 6.2.1.2, 6.2.1.3), encoded by MAHDIM_04390.
- ATP + CoA + Decanoate -> PPi + H+ + AMP + Decanoyl-CoA in the cytosol. fatty-acid--CoA ligase (decanoate), peroxisomal (EC 6.2.1.2, 6.2.1.3), encoded by MAHDIM_04390.
- H2O + NAD + octanal <-> 2 H+ + NADH + octanoate in the cytosol. 1-octanal dehydrogenase (NAD+) (EC 1.2.1.3, 1.1.1.70), encoded by MAHDIM_12250.
- ATP + CoA + octanoate -> PPi + H+ + AMP + Octanoyl-CoA in the cytosol. octanoyl-CoA ligase (EC 6.2.1.2, 6.2.1.3), encoded by MAHDIM_04390.
- H2O + NAD + 1-Octanal <-> 2 H+ + NADH + octanoate in the cytosol. fatty aldehyde dehydrogenase (EC 1.2.1.3, 1.1.1.70), encoded by MAHDIM_12250.
- ATP + CoA + Fatty acid (Iso-C16:1) <-> PPi + H+ + AMP + Iso-C16:1 CoA in the cytosol. fatty-acid--CoA ligase (Iso-C16:1) (EC 6.2.1.2, 6.2.1.3), encoded by MAHDIM_04390.
- ATP + CoA + Fatty acid (Anteiso-C17:1) <-> PPi + H+ + AMP + Anteiso-C17:1 CoA in the cytosol. fatty-acid--CoA ligase (anteiso-C17:1) (EC 6.2.1.2, 6.2.1.3), encoded by MAHDIM_04390.
- ATP + CoA + Fatty acid (Iso-C17:1) <-> PPi + H+ + AMP + Iso-C17:1 CoA in the cytosol. fatty-acid--CoA ligase (Iso-C17:1) (EC 6.2.1.2, 6.2.1.3), encoded by MAHDIM_04390.
- ATP + CoA + fa1 -> PPi + AMP + Iso-C14:0 CoA in the cytosol. fatty-acid--CoA ligase (Iso-C14:0) (EC 6.2.1.2, 6.2.1.3), encoded by MAHDIM_04390.
- ATP + CoA + fa4 -> PPi + AMP + Anteiso-C15:0 CoA in the cytosol. fatty-acid--CoA ligase (anteiso-C15:0) (EC 6.2.1.2, 6.2.1.3), encoded by MAHDIM_04390.
- ATP + CoA + fa3 -> PPi + AMP + Iso-C15:0 CoA in the cytosol. fatty-acid--CoA ligase (Iso-C15:0) (EC 6.2.1.2, 6.2.1.3), encoded by MAHDIM_04390.
- ATP + CoA + fa6 -> PPi + AMP + Iso-C16:0 CoA in the cytosol. fatty-acid--CoA ligase (Iso-C16:0) (EC 6.2.1.2, 6.2.1.3), encoded by MAHDIM_04390.
- ATP + CoA + fa11 -> PPi + AMP + Iso-C17:0 CoA in the cytosol. fatty-acid--CoA ligase (Iso-C17:0) (EC 6.2.1.2, 6.2.1.3), encoded by MAHDIM_04390.
- ATP + CoA + Oleate -> PPi + H+ + AMP + cis-octadec-9-enoyl-coa in the cytosol. acyl coa transferase (c18:1(c9)) (EC 6.2.1.2, 6.2.1.3), encoded by MAHDIM_04390.
- H2O + NAD + 3-Butyn-1-al <-> 2 H+ + NADH + 3-Butynoate in the cytosol. 3-Butyn-1-al:NAD+ oxidoreductase (EC 1.2.1.3, 1.1.1.70), encoded by MAHDIM_12250.
- H2O + NAD + 2-Oxopropanal -> 2 H+ + Pyruvate + NADH in the cytosol. ALDEHYDE DEHYDROGENASE (EC 1.2.1.3, 1.1.1.70), encoded by MAHDIM_12250.

Subsystem: octane oxidation